One subsystem of Path2Models BMID000000140983, a genome-scale metabolic model of Escherichia coli (strain K12 / MC4100 / BW2952): 19 reactions and 18 genes.
The model assigns no subsystems; reactions are grouped by the KEGG pathway of their KEGG reaction, so a group may be only a fragment of its pathway. Arrows are two-way because the pipeline did not curate directions.

1. Biotinyl-5'-AMP:apo-[carboxylase] ligase (AMP-forming), EC 6.3.4.10, 6.3.4.11, 6.3.4.15, 6.3.4.9
   H(+) + AMP + Holo-[carboxylase] <=> biotinyl-5'-AMP + Apo-[carboxylase]  (intracellular)
   Genes: BWG_3637

2. biotin:CoA ligase (AMP-forming), EC 6.2.1.11, 6.3.4.10, 6.3.4.11, 6.3.4.15, 6.3.4.9
   H(+) + ATP + biotin <=> diphosphate(3-) + biotinyl-5'-AMP  (intracellular)
   Genes: BWG_3637

3. 6-Carboxyhyxanoate:CoA ligase (AMP-forming), EC 6.2.1.14
   diphosphate(3-) + AMP + pimeloyl-CoA(5-) <=> CoA + pimelate(2-) + ATP  (intracellular)
   Genes: MetaCyc_GI18_659_MONOMER

4. 7,8-Diaminononanoate:carbon-dioxide cyclo-ligase, EC 6.3.3.3
   3 H(+) + dethiobiotin(1-) + ADP + phosphate <=> 7,8-diaminononanoate cation + CO(2) + ATP  (intracellular)
   Genes: BWG_0630 or BWG_1407 or MetaCyc_GI18_661_MONOMER or MetaCyc_GI18_1453_MONOMER

5. 6-Carboxyhexanoyl-CoA:L-alanine C-carboxyhexanoyltransferase (decarboxylating), EC 2.3.1.47
   H(+) + L-alanine zwitterion + pimeloyl-CoA(5-) <=> 8-amino-7-oxononanoic acid zwitterion + CoA + CO(2)  (intracellular)
   Genes: BWG_0628 or MetaCyc_GI18_659_MONOMER

6. S-Adenosyl-L-methionine:8-amino-7-oxononanoate aminotransferase, EC 2.6.1.62
   8-amino-7-oxononanoic acid zwitterion + S-adenosyl-L-methionine <=> 7,8-diaminononanoate cation + S-adenosyl-4-methylthio-2-oxobutanoate  (intracellular)
   Genes: BWG_0626 or MetaCyc_GI18_657_MONOMER

7. RXN-11484.c, EC 2.3.1.47
   8-amino-7-oxononanoic acid zwitterion + CO(2) + holo-[acyl-carrier protein] <=> Pimelyl-[acyl-carrier protein] + L-alanine zwitterion  (intracellular)
   Genes: BWG_0628

8. pimelyl-[acyl-carrier protein] methyl ester hydrolase, EC 3.1.1.85
   Pimelyl-[acyl-carrier protein] + methanol <=> Pimelyl-[acyl-carrier protein] methyl ester + H2O  (intracellular)
   Genes: BWG_3103

9. pimelyl-[acyl-carrier protein]-methyl-ester:NADP+ oxidoreductase, EC 1.3.1.10
   H(+) + NADPH + Enoylpimeloyl-[acp] methyl ester <=> Pimelyl-[acyl-carrier protein] methyl ester + NADP(+)  (intracellular)
   Genes: BWG_1120

10. 3-hydroxyglutaryl-[acp]-methyl-ester:NADP+ oxidoreductase, EC 1.1.1.100
   H(+) + NADPH + 3-Ketoglutaryl-[acp] methyl ester <=> NADP(+) + 3-Hydroxyglutaryl-[acp] methyl ester  (intracellular)
   Genes: BWG_0941

11. 3-hydroxyglutaryl-[acp]-methyl-ester hydro-lyase, EC 4.2.1.59
   H2O + Enoylglutaryl-[acp] methyl ester <=> 3-Hydroxyglutaryl-[acp] methyl ester  (intracellular)
   Genes: BWG_0172

12. glutaryl-[acp]-methyl-ester:NADP+ oxidoreductase, EC 1.3.1.10
   H(+) + NADPH + Enoylglutaryl-[acp] methyl ester <=> NADP(+) + Glutaryl-[acp] methyl ester  (intracellular)
   Genes: BWG_1120

13. glutaryl-[acp]-methyl-ester:malonyl-[acyl-carrier protein] C-acyltransferase (decarboxylating), EC 2.3.1.179, 2.3.1.41
   CO(2) + holo-[acyl-carrier protein] + 3-Ketopimeloyl-[acp] methyl ester <=> carboxyacetyl-[acyl-carrier protein] + Glutaryl-[acp] methyl ester  (intracellular)
   Genes: BWG_2097 or BWG_0943

14. S-adenosyl-L-methionine:malonyl-CoA O-methyltransferase, EC 2.1.1.197
   H(+) + S-adenosyl-L-homocysteine + Malonyl-[acp] methyl ester <=> S-adenosyl-L-methionine + carboxyacetyl-[acyl-carrier protein]  (intracellular)
   Genes: BWG_0629

15. dethiobiotin:sulfur sulfurtransferase, EC 2.8.1.6
   2 H(+) + dethiobiotin(1-) + 2 S-adenosyl-L-methionine + 2 e(-) + a sulfur acceptor <=> biotin + 2 5'-deoxyadenosine + 2 L-methionine zwitterion  (intracellular)
   Genes: BWG_0627

16. Biotin sulfoxide reductase, EC 1.-.-.-
   H2O + biotin + NADP(+) <=> H(+) + biotinate sulfoxide + NADPH  (intracellular)
   Genes: BWG_3239

17. malonyl-[acyl-carrier protein]-methyl-ester:malonyl-[acyl-carrier protein] C-acyltransferase, EC 2.3.1.179, 2.3.1.41
   CO(2) + holo-[acyl-carrier protein] + 3-Ketoglutaryl-[acp] methyl ester <=> carboxyacetyl-[acyl-carrier protein] + Malonyl-[acp] methyl ester  (intracellular)
   Genes: BWG_2097 or BWG_0943

18. 3-hydroxypimeloyl-[acp]-methyl-ester:NADP+ oxidoreductase, EC 1.1.1.100
   H(+) + NADPH + 3-Ketopimeloyl-[acp] methyl ester <=> NADP(+) + 3-Hydroxypimeloyl-[acp] methyl ester  (intracellular)
   Genes: BWG_0941

19. 3-hydroxypimeloyl-[acp]-methyl-ester hydro-lyase, EC 4.2.1.59
   H2O + Enoylpimeloyl-[acp] methyl ester <=> 3-Hydroxypimeloyl-[acp] methyl ester  (intracellular)
   Genes: BWG_0172

Subsystem: Biotin metabolism